blankName (saracardoso/Metabolic_Models): Drug metabolism (part 1 of 4)
Organism: Homo sapiens
572 reactions and 55 genes.

1. uptake of 1-OH-midazolam-glucuronide into hepatocytes
   1'-OH-midazolam-glucuronide [extracellular] -> 1'-OH-midazolam-glucuronide [cytosol]
   Evidence: PMID 17498391 Closed in the default model.

2. beta oxidation of 3-S-hydroxy-pravastatin-CoA to tatranor-CoA derivative in hepatocytes, mitochondria, EC 1.3.99.-, 4.2.1.17, 1.1.1.211, 2.3.1.16
   2 CoA + 2 FAD + 2 H2O + 2 NAD+ + 3'-S-hydroxy-pravastatin-CoA -> 2 acetyl-CoA + 2 FADH2 + 2 H+ + 2 NADH + O2 + 3'-S-hydroxy-pravastatin-tetranor-CoA  (mitochondria)
   Genes: ACADVL or HADHA or HADHB
   Evidence: PMID 1680649

3. 3HPVSTETCOAitm
   3'-S-hydroxy-pravastatin-tetranor-CoA [mitochondria] <-> 3'-S-hydroxy-pravastatin-tetranor-CoA [cytosol]

4. 3HPVSTEThc
   H2O + 3'-S-hydroxy-pravastatin-tetranor-CoA -> CoA + H+ + 3'-S-hydroxy-pravastatin-tetranor  (cytosol)

5. efflux of 3-S-hydroxy-pravastatin-tetranor into bile
   ATP [cytosol] + H2O [cytosol] + 3'-S-hydroxy-pravastatin-tetranor [cytosol] -> ADP [cytosol] + H+ [cytosol] + Pi [cytosol] + 3'-S-hydroxy-pravastatin-tetranor [extracellular]
   Genes: ABCC2 or ABCB11 or ABCG2
   Evidence: PMID 16714062, 17177112 Closed in the default model.

6. exit of 3-S-hydroxy-pravastatin-tetranor into hepatic vein
   3'-S-hydroxy-pravastatin-tetranor [cytosol] <-> 3'-S-hydroxy-pravastatin-tetranor [extracellular]
   Evidence: PMID 1680649, 11192473, 9804052, 16714062, 18563955

7. formation of 3-methoxy-acetaminophen in hepatocytes
   SAM + 3-hydroxy-acetaminophen -> H+ + SAH + 3-methoxy-acetaminophen  (cytosol)
   Evidence: PMID 6705983, 3936286, 12418493 Closed in the default model.

8. sulphation of 3-methoxy-acetaminophen in hepatocytes
   PAPS + SAH + 3-methoxy-acetaminophen -> PAP + SAM + sulphate-conjugate-3-methoxy-acetaminophen  (cytosol)
   Evidence: PMID 1026559, 11215692 Closed in the default model.

9. efflux of sulphate-conjugate-3-methoxy-acetaminophen into hepatic vein
   ATP [cytosol] + H2O [cytosol] + sulphate-conjugate-3-methoxy-acetaminophen [cytosol] -> ADP [cytosol] + H+ [cytosol] + Pi [cytosol] + sulphate-conjugate-3-methoxy-acetaminophen [extracellular]
   Evidence: PMID 1026559, 11215692 Closed in the default model.

10. 3MEACMPitr
   3-methoxy-acetaminophen [cytosol] -> 3-methoxy-acetaminophen [endoplasmic reticulum] Closed in the default model.

11. glucuronidation of 3-methoxy-acetaminophen in hepatocytes, EC 2.4.1.17
   SAH + UDP-glucuronate + 3-methoxy-acetaminophen -> SAM + UDP + glucuronide-conjugate of 3-methoxy-acetaminophen  (endoplasmic reticulum)
   Genes: UGT1A6 or UGT1A9 or UGT1A1
   Evidence: PMID 1026559, 11215692 Closed in the default model.

12. efflux of 3-OH-acetaminophen into hepatic vein
   ATP [cytosol] + H2O [cytosol] + 3-hydroxy-acetaminophen [cytosol] -> ADP [cytosol] + H+ [cytosol] + Pi [cytosol] + 3-hydroxy-acetaminophen [extracellular]
   Evidence: PMID 1026559, 11215692 Closed in the default model.

13. oxidation of 3-alpha-iso-pravastatin to 5,6-epoxy-3-alpha-iso-pravastatin in hepatocytes, EC 1.14.13.-
   H+ + NADPH + O2 + 3-alpha-iso-pravastatin -> H2O + NADP+ + 5,6-epoxy-3-alpha-iso-pravastatin  (endoplasmic reticulum)
   Genes: CYP3A4
   Evidence: PMID 9929499, 1680649, 9804052, 11192474 Closed in the default model.

14. 56EPPVSitr
   5,6-epoxy-3-alpha-iso-pravastatin [endoplasmic reticulum] -> 5,6-epoxy-3-alpha-iso-pravastatin [cytosol] Closed in the default model.

15. efflux of 5,6-epoxy-3-alpha-iso-pravastatin into bile
   ATP [cytosol] + H2O [cytosol] + 5,6-epoxy-3-alpha-iso-pravastatin [cytosol] -> ADP [cytosol] + H+ [cytosol] + Pi [cytosol] + 5,6-epoxy-3-alpha-iso-pravastatin [extracellular]
   Genes: ABCC2 or ABCB11 or ABCG2
   Evidence: PMID 16714062, 17177112 Closed in the default model.

16. exit of 5,6-epoxy-3-alpha-iso-pravastatin into hepatic vein
   5,6-epoxy-3-alpha-iso-pravastatin [cytosol] -> 5,6-epoxy-3-alpha-iso-pravastatin [extracellular]
   Evidence: PMID 1680649, 11192473, 9804052, 16714062, 18563955 Closed in the default model.

17. exit of 5-hydroxy-fluvastatin-glucuronide into hepatic vein for excretion in urine
   5-hydroxy-fluvastatin-glucuronide [cytosol] -> 5-hydroxy-fluvastatin-glucuronide [extracellular]
   Evidence: PMID 8104114, 11368292 Closed in the default model.

18. conversion of 6-beta-carboxy simvastatin lactone to acid form, EC 3.1.1.2
   H2O + 6'-beta-carboxy-simvastatin-lactone form -> H+ + 6'-beta-carboxy-simvastatin-acid form  (cytosol)
   Genes: PON3
   Evidence: PMID 1976071, 9321523 Closed in the default model.

19. efflux of 6-beta-carboxy-simvastatin-acid form into bile
   ATP [cytosol] + H2O [cytosol] + 6'-beta-carboxy-simvastatin-acid form [cytosol] -> ADP [cytosol] + H+ [cytosol] + Pi [cytosol] + 6'-beta-carboxy-simvastatin-acid form [extracellular] Closed in the default model.

20. uptake of 6-beta-hydroxy-lovastatin by hepatocytes
   6'-beta-hydroxy-lovastatin lactone form [extracellular] <-> 6'-beta-hydroxy-lovastatin lactone form [cytosol]
   Evidence: PMID 16714062, 19785645

21. conversion of lactone form of 6-beta-hydroxy-lovastatin to acid form, EC 3.1.1.2
   H2O + 6'-beta-hydroxy-lovastatin lactone form -> H+ + 6'-beta-hydroxy-lovastatin-acid form  (cytosol)
   Genes: PON3
   Evidence: PMID 7905377

22. acid catalyzed rearrangement of 6-beta-hydroxy-lovastatin-acid form
   6'-beta-hydroxy-lovastatin-acid form -> 3'-hydroxy-iso-delta-4',5'-hydroxy acid form of lovastatin  (cytosol)
   Evidence: PMID 7905377

23. release of 3-hydroxy-iso-delta-4,5-hydroxy acid form of lovastatin into bile
   ATP [cytosol] + H2O [cytosol] + 3'-hydroxy-iso-delta-4',5'-hydroxy acid form of lovastatin [cytosol] -> ADP [cytosol] + H+ [cytosol] + Pi [cytosol] + 3'-hydroxy-iso-delta-4',5'-hydroxy acid form of lovastatin [extracellular]
   Genes: ABCB1

24. conversion of 6-beta-hydroxy-methyl simvastatin lactone to acid form, EC 3.1.1.2
   H2O + 6'-beta-hydroxy-methyl-simvastatin-lactone form -> H+ + 6'-beta-hydroxy-methyl-simvastatin-acid form  (cytosol)
   Genes: PON3
   Evidence: PMID 1976071, 9321523 Closed in the default model.

25. efflux of 6-beta-hydroxy-methyl-simvastatin-acid into bile
   ATP [cytosol] + H2O [cytosol] + 6'-beta-hydroxy-methyl-simvastatin-acid form [cytosol] -> ADP [cytosol] + H+ [cytosol] + Pi [cytosol] + 6'-beta-hydroxy-methyl-simvastatin-acid form [extracellular] Closed in the default model.

26. uptake of 6-exomethylene-lovastatin by hepatocytes
   6'-exomethylene-lovastatin lactone form [extracellular] <-> 6'-exomethylene-lovastatin lactone form [cytosol]
   Evidence: PMID 16714062, 19785645

27. conversion of lactone form of 6-exomethylene-lovastatin to acid form, EC 3.1.1.2
   H2O + 6'-exomethylene-lovastatin lactone form -> H+ + 6'-exomethylene-lovastatin-acid form  (cytosol)
   Genes: PON3
   Evidence: PMID 9929499, 15772423, 1929403

28. release of 6-exomethylene-lovastatin-acid form into bile
   ATP [cytosol] + H2O [cytosol] + 6'-exomethylene-lovastatin-acid form [cytosol] -> ADP [cytosol] + H+ [cytosol] + Pi [cytosol] + 6'-exomethylene-lovastatin-acid form [extracellular]
   Genes: ABCB1

29. exit of 6-hydroxy-fluvastatin-glucuronide into hepatic vein for excretion in urine
   6-hydroxy-fluvastatin-glucuronide [cytosol] -> 6-hydroxy-fluvastatin-glucuronide [extracellular]
   Evidence: PMID 8104114, 11368292 Closed in the default model.

30. efflux of 6-hydroxy-fluvastatin into bile for excretion into faeces
   ATP [cytosol] + H2O [cytosol] + 6-hydroxy-fluvastatin [cytosol] -> ADP [cytosol] + H+ [cytosol] + Pi [cytosol] + 6-hydroxy-fluvastatin [extracellular] Closed in the default model.

31. oxidation of 3-alpha-iso-pravastatin to 7-hydroxy-3-alpha-iso-pravastatin in hepatocytes, EC 1.14.13.-
   H+ + NADPH + O2 + 3-alpha-iso-pravastatin -> H2O + NADP+ + 7-hydroxy-3-alpha-iso-pravastatin  (endoplasmic reticulum)
   Genes: CYP3A4
   Evidence: PMID 9929499, 1680649, 9804052, 11192474 Closed in the default model.

32. 7HPVSitr
   7-hydroxy-3-alpha-iso-pravastatin [endoplasmic reticulum] -> 7-hydroxy-3-alpha-iso-pravastatin [cytosol] Closed in the default model.

33. efflux of 7-hydroxy-3-alpha-iso-pravastatin into bile
   ATP [cytosol] + H2O [cytosol] + 7-hydroxy-3-alpha-iso-pravastatin [cytosol] -> ADP [cytosol] + H+ [cytosol] + Pi [cytosol] + 7-hydroxy-3-alpha-iso-pravastatin [extracellular]
   Genes: ABCC2 or ABCB11 or ABCG2
   Evidence: PMID 16714062, 17177112 Closed in the default model.

34. exit of 7-hydroxy-3-alpha-iso-pravastatin into hepatic vein
   7-hydroxy-3-alpha-iso-pravastatin [cytosol] -> 7-hydroxy-3-alpha-iso-pravastatin [extracellular]
   Evidence: PMID 1680649, 11192473, 9804052, 16714062, 18563955 Closed in the default model.

35. uptake of allopurinol by the enterocytes
   H+ [extracellular] + allopurinol [extracellular] -> H+ [cytosol] + allopurinol [cytosol]
   Genes: SLC28A3
   Evidence: PMID 17655371 Closed in the default model.

36. oxidation of allopurinol to oxypurinol in hepatocytes, EC 1.17.3.2, 1.2.3.1
   H2O + O2 + allopurinol -> H2O2 + oxypurinol  (cytosol)
   Genes: AOX1 or XDH
   Evidence: PMID 17655371

37. conjugation of oxypurinol to oxypurinol-1-riboside
   oxypurinol + udp-ribose -> H+ + UDP + oxypurinol-1-riboside  (cytosol)
   Evidence: PMID 17655371 Closed in the default model.

38. release of oxypurinol-1-riboside into hepatic vein
   oxypurinol-1-riboside [cytosol] -> oxypurinol-1-riboside [extracellular]
   Evidence: PMID 17655371 Closed in the default model.

39. conjugation of oxypurinol to oxypurinol-7-riboside
   oxypurinol + udp-ribose -> H+ + UDP + oxypurinol-7-riboside  (cytosol)
   Evidence: PMID 17655371 Closed in the default model.

40. release of oxypurinol-7-riboside into hepatic vein
   oxypurinol-7-riboside [cytosol] -> oxypurinol-7-riboside [extracellular]
   Evidence: PMID 17655371 Closed in the default model.

41. uptake of oxypurinol by hepatocytes
   oxypurinol [extracellular] <-> oxypurinol [cytosol]
   Genes: SLC22A7
   Evidence: PMID 17655371

42. release of oxypurinol into portal blood
   H+ [cytosol] + oxypurinol [cytosol] -> H+ [extracellular] + oxypurinol [extracellular]
   Evidence: PMID 17655371 Closed in the default model.

43. uptake of allopurinol by the hepatocytes
   allopurinol [extracellular] <-> allopurinol [cytosol]
   Genes: SLC22A7
   Evidence: PMID 17655371

44. uptake of allopurinol by the enterocytes
   Na+ [extracellular] + allopurinol [extracellular] -> Na+ [cytosol] + allopurinol [cytosol]
   Genes: SLC28A2 or SLC28A1 or SLC28A3
   Evidence: PMID 14625347, 17722647 Closed in the default model.

45. efflux of AM1Ac-cyclosporine into hepatic vein
   AM1Ac (cyclosporine) [cytosol] -> AM1Ac (cyclosporine) [extracellular]
   Evidence: PMID 1788988, 8361996, 8595701, 3276417 Closed in the default model.

46. efflux of AM1c-glucuronide into bile
   ATP [cytosol] + H2O [cytosol] + AM1c-glucuronide (cyclosporine) [cytosol] -> ADP [cytosol] + H+ [cytosol] + Pi [cytosol] + AM1c-glucuronide (cyclosporine) [extracellular]
   Evidence: PMID 8361996, 8595701, 3276417, 1788988 Closed in the default model.

47. release of S-carboxy ibuprofen glucuronide into hepatic vein
   S-carboxy ibuprofen glucuronide [cytosol] -> S-carboxy ibuprofen glucuronide [extracellular]
   Evidence: PMID 9515184 Closed in the default model.

48. de-lactonization of cerivastatin-M31 to cerivastatin-M23 in hepatocytes
   H+ + H2O + SAH + cerivastatin-M31 -> SAM + cerivastatin-M23  (cytosol)
   Evidence: PMID 9172950, 11950779, 15801541 Closed in the default model.

49. efflux of cerivastatin-M23 into bile
   ATP [cytosol] + H2O [cytosol] + cerivastatin-M23 [cytosol] -> ADP [cytosol] + H+ [cytosol] + Pi [cytosol] + cerivastatin-M23 [extracellular]
   Genes: ABCG2 Closed in the default model.

50. exit of cerivastatin-M23 into hepatic vein
   cerivastatin-M23 [cytosol] -> cerivastatin-M23 [extracellular]
   Evidence: PMID 10976657 Closed in the default model.

51. exit of deoxy-fluvastatin-dinor into hepatic vein for excretion in urine
   deoxy-fluvastatin-dinor [cytosol] -> deoxy-fluvastatin-dinor [extracellular]
   Evidence: PMID 8104114, 11368292 Closed in the default model.

52. efflux of N-desisopropyl-fluvastatin into bile for excretion into faeces
   ATP [cytosol] + H2O [cytosol] + N-desisopropyl-fluvastatin [cytosol] -> ADP [cytosol] + H+ [cytosol] + Pi [cytosol] + N-desisopropyl-fluvastatin [extracellular] Closed in the default model.

53. efflux of 31-O-Desmethyl,19-Hydroxy,37, 39-Epoxy-tacrolimus into bile
   ATP [cytosol] + H2O [cytosol] + 31-O-Desmethyl,19-Hydroxy,37, 39-Epoxy-tacrolimus [cytosol] -> ADP [cytosol] + H+ [cytosol] + Pi [cytosol] + 31-O-Desmethyl,19-Hydroxy,37, 39-Epoxy-tacrolimus [extracellular]
   Evidence: PMID 10348790, 17965516, 12190331, 7534100 Closed in the default model.

54. exit of 31-O-Desmethyl,19-Hydroxy,37, 39-Epoxy-tacrolimus into hepatic vein
   31-O-Desmethyl,19-Hydroxy,37, 39-Epoxy-tacrolimus [cytosol] -> 31-O-Desmethyl,19-Hydroxy,37, 39-Epoxy-tacrolimus [extracellular]
   Evidence: PMID 10348790, 17965516, 12190331, 7534100 Closed in the default model.

55. exit of des-isopropyl-dihydro-fluvastatin-tetranor-glucuronide into hepatic vein for excretion in urine
   des-isopropyl-dihydro-fluvastatin-tetranor-glucuronide [cytosol] -> des-isopropyl-dihydro-fluvastatin-tetranor-glucuronide [extracellular]
   Evidence: PMID 8104114, 11368292 Closed in the default model.

56. exit of des-isopropyl-dihydro-fluvastatin-tetranor into hepatic vein for excretion in urine
   des-isopropyl-dihydro-fluvastatin-tetranor [cytosol] -> des-isopropyl-dihydro-fluvastatin-tetranor [extracellular]
   Evidence: PMID 8104114, 11368292 Closed in the default model.

57. efflux of glucuronide-conjugate of 3-methoxy-acetaminophen into hepatic vein
   ATP [cytosol] + H2O [cytosol] + glucuronide-conjugate of 3-methoxy-acetaminophen [cytosol] -> ADP [cytosol] + H+ [cytosol] + Pi [cytosol] + glucuronide-conjugate of 3-methoxy-acetaminophen [extracellular]
   Evidence: PMID 1026559, 11215692 Closed in the default model.

58. efflux of glucuronide-thiomethyl-acetaminophen conjugate into hepatic vein
   ATP [cytosol] + H2O [cytosol] + glucuronide-thiomethyl-acetaminophen conjugate [cytosol] -> ADP [cytosol] + H+ [cytosol] + Pi [cytosol] + glucuronide-thiomethyl-acetaminophen conjugate [extracellular]
   Evidence: PMID 1026559, 11215692 Closed in the default model.

59. uptake of ibuprofen-R into hepatocytes
   urate [cytosol] + ibuprofen-R [extracellular] -> urate [extracellular] + ibuprofen-R [cytosol]
   Evidence: PMID 9918568, 21389119, 10462545, 18309312, 12883891 Closed in the default model.

60. thioesterification of ibuprofen_R in hepatocytes, EC 6.2.1.3
   ATP + CoA + ibuprofen-R -> AMP + PPi + ibuprofen-CoA-R form  (cytosol)
   Genes: ACSL1
   Evidence: PMID 10725307, 1859831, 8381432, 18988084 Closed in the default model.

61. chiral conversion of R to S form of iburpofen in hepatocytes, EC 5.1.99.4
   ibuprofen-CoA-R form -> ibuprofen-CoA-S form  (cytosol)
   Genes: AMACR
   Evidence: PMID 8381432, 19949916 Closed in the default model.

62. hydrolysis of ibuprofen-CoA in hepatocytes, EC 3.1.2.2, 3.1.2.27, 3.1.2.-
   H2O + ibuprofen-CoA-S form -> CoA + H+ + ibuprofen-S  (cytosol)
   Genes: ACOT8 or ACOT2 or ACOT11 or ACOT4
   Evidence: PMID 9299485 Closed in the default model.

63. biliary excretion of ibuprofen from hepatocytes
   ATP [cytosol] + H2O [cytosol] + ibuprofen-S [cytosol] -> ADP [cytosol] + H+ [cytosol] + Pi [cytosol] + ibuprofen-S [extracellular]
   Evidence: PMID 20032540 Closed in the default model.

64. uptake of ibuprofen-S into hepatocytes
   urate [cytosol] + ibuprofen-S [extracellular] -> urate [extracellular] + ibuprofen-S [cytosol]
   Evidence: PMID 9918568, 21389119, 10462545, 18309312, 12883891 Closed in the default model.

65. IBUP_Sitr
   ibuprofen-S [cytosol] -> ibuprofen-S [endoplasmic reticulum] Closed in the default model.

66. glucuronidation of ibuprofen in hepatocytes, EC 2.4.1.17
   UDP-glucuronate + ibuprofen-S -> UDP + ibuprofen acyl glucuronide  (endoplasmic reticulum)
   Genes: UGT2B7 or UGT1A9 or UGT1A3
   Evidence: PMID 21862693, 11154740, 10836148, 20926620 Closed in the default model.

67. IBUPGLUCitr
   ibuprofen acyl glucuronide [endoplasmic reticulum] -> ibuprofen acyl glucuronide [cytosol] Closed in the default model.

68. release of iboprofen acyl glucuronides into the portal blood
   ATP [cytosol] + H2O [cytosol] + ibuprofen acyl glucuronide [cytosol] -> ADP [cytosol] + H+ [cytosol] + Pi [cytosol] + ibuprofen acyl glucuronide [extracellular]
   Evidence: PMID 19889793 Closed in the default model.

69. uptake of ibuprofen acyl glucuronide into hepatocytes
   ibuprofen acyl glucuronide [extracellular] -> ibuprofen acyl glucuronide [cytosol] Closed in the default model.

70. oxidation of S-ibuprofen to 1-hydroxy ibuprofen, EC 1.14.13.-
   H+ + NADPH + O2 + ibuprofen-S -> H2O + NADP+ + 1-hydroxy S-ibuprofen  (endoplasmic reticulum)
   Genes: CYP2C9
   Evidence: PMID 12296989 Closed in the default model.

71. glucuronidation of 1-hydroxy ibuprofen, EC 2.4.1.17
   UDP-glucuronate + 1-hydroxy S-ibuprofen -> UDP + 1-hydroxy S-ibuprofen-glucuronide  (endoplasmic reticulum)
   Genes: UGT2B7 or UGT1A9 or UGT1A3
   Evidence: PMID 9515184 Closed in the default model.

72. 1HIBUPGLUitr
   1-hydroxy S-ibuprofen-glucuronide [endoplasmic reticulum] -> 1-hydroxy S-ibuprofen-glucuronide [cytosol] Closed in the default model.

73. release of 1-hydroxy S-ibuprofen-glucuronide into hepatic vein
   1-hydroxy S-ibuprofen-glucuronide [cytosol] -> 1-hydroxy S-ibuprofen-glucuronide [extracellular]
   Evidence: PMID 9515184 Closed in the default model.

74. 1HIBUP_Sitr
   1-hydroxy S-ibuprofen [endoplasmic reticulum] -> 1-hydroxy S-ibuprofen [cytosol] Closed in the default model.

75. release of 1-hydroxy-ibuprofen into hepatic vein
   1-hydroxy S-ibuprofen [cytosol] -> 1-hydroxy S-ibuprofen [extracellular]
   Evidence: PMID 9515184 Closed in the default model.

76. oxidation of S-ibuprofen to 2-hydroxy-ibuprofen in heaptocytes, EC 1.14.13.-, 1.14.14.1
   H+ + NADPH + O2 + ibuprofen-S -> H2O + NADP+ + 2-hydroxy-S-ibuprofen  (endoplasmic reticulum)
   Genes: CYP2C9 or CYP2C8 or CYP3A4 or CYP2C19
   Evidence: PMID 9296349, 12296989, 18787056 Closed in the default model.

77. glucuronidation of S-2-hydroxy ibuprofen, EC 2.4.1.17
   UDP-glucuronate + 2-hydroxy-S-ibuprofen -> UDP + 2-hydroxy S-ibuprofen-glucuronide  (endoplasmic reticulum)
   Genes: UGT2B7 or UGT1A9 or UGT1A3
   Evidence: PMID 9515184 Closed in the default model.

78. 2HIBUPGLUC_Sitr
   2-hydroxy S-ibuprofen-glucuronide [endoplasmic reticulum] -> 2-hydroxy S-ibuprofen-glucuronide [cytosol] Closed in the default model.

79. release of 2-hydroxy S-ibuprofen-glucuronide into hepatic vein
   2-hydroxy S-ibuprofen-glucuronide [cytosol] -> 2-hydroxy S-ibuprofen-glucuronide [extracellular]
   Evidence: PMID 9515184 Closed in the default model.

80. 2HIBUP_Sitr
   2-hydroxy-S-ibuprofen [endoplasmic reticulum] -> 2-hydroxy-S-ibuprofen [cytosol] Closed in the default model.

81. release of S-2-hydroxy-ibuprofen into hepatic vein
   2-hydroxy-S-ibuprofen [cytosol] -> 2-hydroxy-S-ibuprofen [extracellular]
   Evidence: PMID 9515184 Closed in the default model.

82. oxidation of S-ibuprofen to 3-hydroxy-ibuprofen in heaptocytes, EC 1.14.13.-, 1.14.14.1
   H+ + NADPH + O2 + ibuprofen-S -> H2O + NADP+ + 3-hydroxy S-ibuprofen  (endoplasmic reticulum)
   Genes: CYP2C9 or CYP2C8 or CYP3A4 or CYP2C19
   Evidence: PMID 9296349, 18787056 Closed in the default model.

83. glucuronidation of S-3-hydroxy ibuprofen, EC 2.4.1.17
   UDP-glucuronate + 3-hydroxy S-ibuprofen -> UDP + 3-hydroxy S-ibuprofen-glucuronide  (endoplasmic reticulum)
   Genes: UGT2B7 or UGT1A9 or UGT1A3
   Evidence: PMID 9515184 Closed in the default model.

84. 3HIBUPGLUC_Sitr
   3-hydroxy S-ibuprofen-glucuronide [endoplasmic reticulum] -> 3-hydroxy S-ibuprofen-glucuronide [cytosol] Closed in the default model.

85. release of 3-hydroxy S-ibuprofen-glucuronide into hepatic vein
   3-hydroxy S-ibuprofen-glucuronide [cytosol] -> 3-hydroxy S-ibuprofen-glucuronide [extracellular]
   Evidence: PMID 9515184 Closed in the default model.

86. 3HIBUP_Sitr
   3-hydroxy S-ibuprofen [endoplasmic reticulum] -> 3-hydroxy S-ibuprofen [cytosol] Closed in the default model.

87. release of S-3-hydroxy-ibuprofen into hepatic vein
   3-hydroxy S-ibuprofen [cytosol] -> 3-hydroxy S-ibuprofen [extracellular]
   Evidence: PMID 9515184 Closed in the default model.

88. oxidation of S-3-hydroxy ibuprofen to S-carboxy ibuprofen, EC 1.14.13.-
   O2 + 3-hydroxy S-ibuprofen -> H+ + H2O + S-carboxy ibuprofen  (cytosol)
   Genes: CYP2C9
   Evidence: PMID 9515184, 12296989, 9296349 Closed in the default model.

89. release of S-carboxy ibuprofen into hepatic vein
   S-carboxy ibuprofen [cytosol] -> S-carboxy ibuprofen [extracellular]
   Evidence: PMID 9515184 Closed in the default model.

90. CARIBUP_Sitr
   S-carboxy ibuprofen [cytosol] -> S-carboxy ibuprofen [endoplasmic reticulum] Closed in the default model.

91. glucuronidation of S-carboxy ibuprofen, EC 2.4.1.17
   UDP-glucuronate + S-carboxy ibuprofen -> UDP + S-carboxy ibuprofen glucuronide  (endoplasmic reticulum)
   Genes: UGT2B7 or UGT1A9 or UGT1A3
   Evidence: PMID 9515184 Closed in the default model.

92. passive diffusion of ibuprofen_S
   ibuprofen-S [extracellular] -> ibuprofen-S [cytosol]
   Evidence: PMID 20726987 Closed in the default model.

93. taurine conjugation of S-ibuprofen
   taurine + ibuprofen-CoA-S form -> CoA + H+ + taurine conjugate of S-ibuprofen  (cytosol) Closed in the default model.

94. release of taurine conjugate of S-ibuprofen into hepatic vein
   taurine conjugate of S-ibuprofen [cytosol] -> taurine conjugate of S-ibuprofen [extracellular]
   Evidence: PMID 9515184 Closed in the default model.

95. IBUP_Ritr
   ibuprofen-R [cytosol] -> ibuprofen-R [endoplasmic reticulum] Closed in the default model.

96. oxidation of R-ibuprofen to 2-hydroxy-ibuprofen in heaptocytes, EC 1.14.13.-, 1.14.14.1
   H+ + NADPH + O2 + ibuprofen-R -> H2O + NADP+ + 2-hydroxy-R-ibuprofen  (endoplasmic reticulum)
   Genes: CYP2C9 or CYP2C8 or CYP3A4 or CYP2C19
   Evidence: PMID 9296349, 18787056 Closed in the default model.

97. 2HIBUP_Ritr
   2-hydroxy-R-ibuprofen [endoplasmic reticulum] -> 2-hydroxy-R-ibuprofen [cytosol] Closed in the default model.

98. release of R-2-hydroxy-ibuprofen into hepatic vein
   2-hydroxy-R-ibuprofen [cytosol] -> 2-hydroxy-R-ibuprofen [extracellular]
   Evidence: PMID 9515184 Closed in the default model.

99. oxidation of R-ibuprofen to 3-hydroxy-ibuprofen in heaptocytes, EC 1.14.13.-, 1.14.14.1
   H+ + NADPH + O2 + ibuprofen-R -> H2O + NADP+ + 3-hydroxy R-ibuprofen  (endoplasmic reticulum)
   Genes: CYP2C9 or CYP2C8 or CYP3A4 or CYP2C19
   Evidence: PMID 9296349, 18787056 Closed in the default model.

100. 3HIBUP_Ritr
   3-hydroxy R-ibuprofen [endoplasmic reticulum] -> 3-hydroxy R-ibuprofen [cytosol] Closed in the default model.

101. release of R-3-hydroxy-ibuprofen into hepatic vein
   3-hydroxy R-ibuprofen [cytosol] -> 3-hydroxy R-ibuprofen [extracellular]
   Evidence: PMID 9515184 Closed in the default model.

102. oxidation of R-3-hydroxy ibuprofen to R-carboxy ibuprofen, EC 1.14.13.-
   O2 + 3-hydroxy R-ibuprofen -> H+ + H2O + R-carboxy ibuprofen  (cytosol)
   Genes: CYP2C9
   Evidence: PMID 9515184, 12296989, 9296349 Closed in the default model.

103. release of R-carboxy ibuprofen into hepatic vein
   R-carboxy ibuprofen [cytosol] -> R-carboxy ibuprofen [extracellular]
   Evidence: PMID 9515184 Closed in the default model.

104. passive diffusion of ibuprofen_R
   ibuprofen-R [extracellular] -> ibuprofen-R [cytosol]
   Evidence: PMID 20726987 Closed in the default model.

105. uptake of Losartan-E3174 into hepatocytes via diffusion
   Losartan-E3174/ losartan-M6 [extracellular] -> Losartan-E3174/ losartan-M6 [cytosol]
   Evidence: PMID 16029066 Closed in the default model.

106. efflux of Losartan-N1-glucuronide into hepatic vein
   Losartan-N1-glucuronide [cytosol] -> Losartan-N1-glucuronide [extracellular]
   Evidence: PMID 9918907, 16029066, 9518174, 1352222 Closed in the default model.

107. efflux of Losartan-M1 into hepatic vein
   Losartan-M1 [cytosol] -> Losartan-M1 [extracellular]
   Evidence: PMID 9918907, 16029066, 9518174, 1352222 Closed in the default model.

108. efflux of Losartan-M2 into hepatic vein
   Losartan-M2 [cytosol] -> Losartan-M2 [extracellular]
   Evidence: PMID 9918907, 16029066, 9518174, 1352222 Closed in the default model.

109. efflux of Losartan-M4 (glucuronide derivative) into hepatic vein
   Losartan-M4 (glucuronide derivative) [cytosol] -> Losartan-M4 (glucuronide derivative) [extracellular]
   Evidence: PMID 9918907, 16029066, 9518174, 1352222 Closed in the default model.

110. efflux of Losartan-M5 into hepatic vein
   Losartan-M5 [cytosol] -> Losartan-M5 [extracellular]
   Evidence: PMID 9918907, 16029066, 9518174, 1352222 Closed in the default model.

111. uptake of Losartan-N2-glucuronide / Losartan-M7 into hepatocytes via diffusion
   Losartan-N2-glucuronide / Losartan-M7 [extracellular] -> Losartan-N2-glucuronide / Losartan-M7 [cytosol]
   Evidence: PMID 16029066 Closed in the default model.

112. efflux of N-desmethyl-rosuvastatin into bile
   ATP [cytosol] + H2O [cytosol] + N-desmethyl-rosuvastatin [cytosol] -> ADP [cytosol] + H+ [cytosol] + Pi [cytosol] + N-desmethyl-rosuvastatin [extracellular]
   Genes: ABCG2 Closed in the default model.

113. oxidation of nifepine to nitropyridine metabolite in hepatocytes
   NADP+ + nifedipine -> H+ + NADPH + Nitropyridine metabolite of nifedipine  (cytosol)
   Evidence: PMID 3203042, 12814972, 3609112 Closed in the default model.

114. exit of nitropyridine metabolite of nifedipine into portal vein
   Nitropyridine metabolite of nifedipine [cytosol] -> Nitropyridine metabolite of nifedipine [extracellular]
   Evidence: PMID 3203042 Closed in the default model.

115. NFDNPYitr
   Nitropyridine metabolite of nifedipine [cytosol] -> Nitropyridine metabolite of nifedipine [endoplasmic reticulum] Closed in the default model.

116. demethylation of nitropyridine metabolite of nifedipine in hepatocytes
   SAH + Nitropyridine metabolite of nifedipine -> SAM + acid metabolite of nifedipine  (endoplasmic reticulum)
   Evidence: PMID 3203042, 12814972, 3609112 Closed in the default model.

117. oxidation of acid metabolite of nifedipine in hepatocytes, EC 1.14.13.-, 1.14.14.1
   H+ + NADPH + O2 + acid metabolite of nifedipine -> H2O + NADP+ + hydroxy metabolite of nifedipine  (endoplasmic reticulum)
   Genes: CYP3A5 or CYP3A4
   Evidence: PMID 3203042, 12814972, 3609112 Closed in the default model.

118. NFDOHitr
   hydroxy metabolite of nifedipine [endoplasmic reticulum] -> hydroxy metabolite of nifedipine [cytosol] Closed in the default model.

119. lactonization of hydroxy metabolite of nifedipine in hepatocytes
   H+ + hydroxy metabolite of nifedipine -> H2O + lactone form of nifedipine  (cytosol)
   Evidence: PMID 3203042, 12814972, 3609112 Closed in the default model.

120. exit of lactone form of nifedipine into portal vein
   lactone form of nifedipine [cytosol] -> lactone form of nifedipine [extracellular]
   Evidence: PMID 3203042 Closed in the default model.

121. exit of hydroxy metabolite of nifedipine into portal vein
   hydroxy metabolite of nifedipine [cytosol] -> hydroxy metabolite of nifedipine [extracellular]
   Evidence: PMID 3203042 Closed in the default model.

122. NFDACitr
   acid metabolite of nifedipine [endoplasmic reticulum] -> acid metabolite of nifedipine [cytosol] Closed in the default model.

123. exit of acid metabolite of nifedipine into portal vein
   acid metabolite of nifedipine [cytosol] -> acid metabolite of nifedipine [extracellular]
   Evidence: PMID 3203042 Closed in the default model.

124. efflux of pitavastatin-M3 into bile
   ATP [cytosol] + H2O [cytosol] + pitavastatin-M3 [cytosol] -> ADP [cytosol] + H+ [cytosol] + Pi [cytosol] + pitavastatin-M3 [extracellular]
   Genes: ABCG2 Closed in the default model.

125. efflux of rosuvastatin-5S-lactone into bile
   ATP [cytosol] + H2O [cytosol] + rosuvastatin-5S-lactone [cytosol] -> ADP [cytosol] + H+ [cytosol] + Pi [cytosol] + rosuvastatin-5S-lactone [extracellular]
   Genes: ABCG2 Closed in the default model.

126. conversion of lactone to open acid form of rosuvastatin, EC 3.1.1.81
   2 H2O + rosuvastatin-5S-lactone -> 2 H+ + rosuvastatin  (cytosol)
   Genes: PON3
   Evidence: PMID 14693307, 11256847, 22108655, 11950779, 15801541 Closed in the default model.

127. efflux of rosuvastatin by BCRP from the enterocytes into lumen
   ATP [cytosol] + H2O [cytosol] + rosuvastatin [cytosol] -> ADP [cytosol] + H+ [cytosol] + Pi [cytosol] + rosuvastatin [extracellular]
   Genes: ABCG2 Closed in the default model.

128. uptake of rosuvastatin by enterocytes
   HCO3- [cytosol] + rosuvastatin [extracellular] -> HCO3- [extracellular] + rosuvastatin [cytosol]
   Genes: SLCO1A2 or SLCO2B1 Closed in the default model.

129. uptake of atorvastatin by enterocytes
   HCO3- [cytosol] + atorvastatin-acid [extracellular] <-> HCO3- [extracellular] + atorvastatin-acid [cytosol]
   Genes: SLCO2B1

130. uptake of fluvastatin by enterocytes
   HCO3- [cytosol] + fluvastatin [extracellular] <-> HCO3- [extracellular] + fluvastatin [cytosol]
   Genes: SLCO2B1

131. uptake of pravastatin by enterocytes
   HCO3- [cytosol] + pravastatin [extracellular] <-> HCO3- [extracellular] + pravastatin [cytosol]
   Genes: SLCO2B1
   Evidence: PMID 12724351

132. isomerization of pravastatin to 3-alpha-iso-pravastatin in hepatocytes
   pravastatin -> 3-alpha-iso-pravastatin  (cytosol)
   Evidence: PMID 9929499, 1680649, 11192473, 9804052 Closed in the default model.

133. efflux of 3-alpha-iso-pravastatin into bile
   ATP [cytosol] + H2O [cytosol] + 3-alpha-iso-pravastatin [cytosol] -> ADP [cytosol] + H+ [cytosol] + Pi [cytosol] + 3-alpha-iso-pravastatin [extracellular]
   Genes: ABCC2 or ABCB11 or ABCG2
   Evidence: PMID 16714062, 17177112 Closed in the default model.

134. uptake of 3-alpha-iso-pravastatin by hepatocytes
   HCO3- [cytosol] + 3-alpha-iso-pravastatin [extracellular] -> HCO3- [extracellular] + 3-alpha-iso-pravastatin [cytosol]
   Genes: SLCO1B1 or SLCO2B1
   Evidence: PMID 17177112 Closed in the default model.

135. 3-alpha-iso-pravastatin exit into portal blood
   3-alpha-iso-pravastatin [cytosol] -> 3-alpha-iso-pravastatin [extracellular]
   Evidence: PMID 11192473 Closed in the default model.

136. isomerization of pravastatin to 6-epi-pravastatin in hepatocytes
   pravastatin -> 6-epipravastatin  (cytosol)
   Evidence: PMID 9929499, 1680649, 11192473, 9804052 Closed in the default model.

137. efflux of 6-epipravastatin into bile
   ATP [cytosol] + H2O [cytosol] + 6-epipravastatin [cytosol] -> ADP [cytosol] + H+ [cytosol] + Pi [cytosol] + 6-epipravastatin [extracellular]
   Genes: ABCC2 or ABCB11 or ABCG2
   Evidence: PMID 16714062, 17177112 Closed in the default model.

138. uptake of 6-epi-pravastatin by hepatocytes
   HCO3- [cytosol] + 6-epipravastatin [extracellular] -> HCO3- [extracellular] + 6-epipravastatin [cytosol]
   Genes: SLCO1B1 or SLCO2B1
   Evidence: PMID 17177112 Closed in the default model.

139. 6-epi-pravastatin exit into portal blood
   6-epipravastatin [cytosol] -> 6-epipravastatin [extracellular]
   Evidence: PMID 11192473 Closed in the default model.

140. pravastatin efflux into lumen for excretion into feces
   ATP [cytosol] + H2O [cytosol] + pravastatin [cytosol] -> ADP [cytosol] + H+ [cytosol] + Pi [cytosol] + pravastatin [extracellular]
   Genes: ABCC2 or ABCG2
   Evidence: PMID 17177112 Closed in the default model.

141. uptake of pravastatin by enterocytes via proton coupled mechanism
   H+ [extracellular] + pravastatin [extracellular] -> H+ [cytosol] + pravastatin [cytosol]
   Evidence: PMID 11192473, 1680649, 11192473 Closed in the default model.

142. pravastatin exit into portal blood
   pravastatin [cytosol] -> pravastatin [extracellular]
   Evidence: PMID 11192473 Closed in the default model.

143. PVSitr
   pravastatin [cytosol] <-> pravastatin [endoplasmic reticulum]

144. conversion of pravastatin to 3-alpha-5-beta-dihydroxy pravastatin in entercoytes, EC 1.14.13.-
   H+ + 2 NADPH + 2 O2 + pravastatin -> 2 H2O + 2 NADP+ + 3'-alpha,5'beta-dihydroxy-pravastatin / 3'-alpha5'beta6'beta-trihydroxy pravastatin  (endoplasmic reticulum)
   Genes: CYP3A4
   Evidence: PMID 9929499, 1680649, 9804052, 11192473 Closed in the default model.